Pathway: Metabolic pathways - Endosymbiont 'TC1' of Trimyema compressum (part 1 of 3)
KEGG pathway ett01100
Organism: Endosymbiont 'TC1' of Trimyema compressum (Prokaryotes > Bacteria > other Bacillota > unclassified Bacillota)
Genes are placed on KEGG's reference pathway by orthology. The organism may not use every step.
Only part of this genome's gene assignments is listed here.
Class: Pathway map

Fatty acid biosynthesis, elongation (module M00083, complete in this genome):
1. Acetyl-[acyl-carrier protein] + Malonyl-[acyl-carrier protein] <=> Acetoacetyl-[acp]. Acetyl-[acyl-carrier protein] + Malonyl-[acyl-carrier protein] <=> Acetoacetyl-[acp] + CO2 + Acyl-carrier protein (R04355, EC 2.3.1.179). Catalysed by 3-oxoacyl-[acyl-carrier-protein] synthase II: AZF37_09085.
2. Acetoacetyl-[acp] <=> (3R)-3-Hydroxybutanoyl-[acyl-carrier protein]. (3R)-3-Hydroxybutanoyl-[acyl-carrier protein] + NADP+ <=> Acetoacetyl-[acp] + NADPH + H+ (R04533, EC 1.1.1.100). Catalysed by 3-oxoacyl-[acyl-carrier protein] reductase: AZF37_00395, AZF37_01270, AZF37_09090.
3. (3R)-3-Hydroxybutanoyl-[acyl-carrier protein] <=> But-2-enoyl-[acyl-carrier protein]. (3R)-3-Hydroxybutanoyl-[acyl-carrier protein] <=> But-2-enoyl-[acyl-carrier protein] + H2O (R04428, EC 4.2.1.59). Catalysed by 3-hydroxyacyl-[acyl-carrier-protein] dehydratase: AZF37_09080.
4. But-2-enoyl-[acyl-carrier protein] <=> Butyryl-[acp]. Butyryl-[acp] + NAD+ <=> But-2-enoyl-[acyl-carrier protein] + NADH + H+ (R04429, EC 1.3.1.9). Catalysed by enoyl-[acyl-carrier protein] reductase II: AZF37_09100.
5. Butyryl-[acp] + Malonyl-[acyl-carrier protein] <=> 3-Oxohexanoyl-[acp]. Butyryl-[acp] + Malonyl-[acyl-carrier protein] <=> 3-Oxohexanoyl-[acp] + CO2 + Acyl-carrier protein (R04952, EC 2.3.1.179). Catalysed by 3-oxoacyl-[acyl-carrier-protein] synthase II: AZF37_09085.
6. 3-Oxohexanoyl-[acp] <=> (3R)-3-Hydroxyhexanoyl-[acyl-carrier protein]. (3R)-3-Hydroxyhexanoyl-[acyl-carrier protein] + NADP+ <=> 3-Oxohexanoyl-[acp] + NADPH + H+ (R04953, EC 1.1.1.100). Catalysed by 3-oxoacyl-[acyl-carrier protein] reductase: AZF37_00395, AZF37_01270, AZF37_09090.
7. (3R)-3-Hydroxyhexanoyl-[acyl-carrier protein] <=> trans-Hex-2-enoyl-[acp]. (3R)-3-Hydroxyhexanoyl-[acyl-carrier protein] <=> trans-Hex-2-enoyl-[acp] + H2O (R04954, EC 4.2.1.59). Catalysed by 3-hydroxyacyl-[acyl-carrier-protein] dehydratase: AZF37_09080.
8. trans-Hex-2-enoyl-[acp] <=> Hexanoyl-[acp]. Hexanoyl-[acp] + NAD+ <=> trans-Hex-2-enoyl-[acp] + NADH + H+ (R04955, EC 1.3.1.9). Catalysed by enoyl-[acyl-carrier protein] reductase II: AZF37_09100.
9. Hexanoyl-[acp] + Malonyl-[acyl-carrier protein] <=> 3-Oxooctanoyl-[acp]. Hexanoyl-[acp] + Malonyl-[acyl-carrier protein] <=> 3-Oxooctanoyl-[acp] + CO2 + Acyl-carrier protein (R04957, EC 2.3.1.179). Catalysed by 3-oxoacyl-[acyl-carrier-protein] synthase II: AZF37_09085.
10. 3-Oxooctanoyl-[acp] <=> (3R)-3-Hydroxyoctanoyl-[acyl-carrier protein]. (3R)-3-Hydroxyoctanoyl-[acyl-carrier protein] + NADP+ <=> 3-Oxooctanoyl-[acp] + NADPH + H+ (R04536, EC 1.1.1.100). Catalysed by 3-oxoacyl-[acyl-carrier protein] reductase: AZF37_00395, AZF37_01270, AZF37_09090.
11. (3R)-3-Hydroxyoctanoyl-[acyl-carrier protein] <=> trans-Oct-2-enoyl-[acp]. (3R)-3-Hydroxyoctanoyl-[acyl-carrier protein] <=> trans-Oct-2-enoyl-[acp] + H2O (R04537, EC 4.2.1.59). Catalysed by 3-hydroxyacyl-[acyl-carrier-protein] dehydratase: AZF37_09080.
12. trans-Oct-2-enoyl-[acp] <=> Octanoyl-[acp]. Octanoyl-[acp] + NAD+ <=> trans-Oct-2-enoyl-[acp] + NADH + H+ (R04958, EC 1.3.1.9). Catalysed by enoyl-[acyl-carrier protein] reductase II: AZF37_09100.
13. Octanoyl-[acp] + Malonyl-[acyl-carrier protein] <=> 3-Oxodecanoyl-[acp]. Octanoyl-[acp] + Malonyl-[acyl-carrier protein] <=> 3-Oxodecanoyl-[acp] + CO2 + Acyl-carrier protein (R04960, EC 2.3.1.179). Catalysed by 3-oxoacyl-[acyl-carrier-protein] synthase II: AZF37_09085.
14. 3-Oxodecanoyl-[acp] <=> (3R)-3-Hydroxydecanoyl-[acyl-carrier protein]. (3R)-3-Hydroxydecanoyl-[acyl-carrier protein] + NADP+ <=> 3-Oxodecanoyl-[acp] + NADPH (R04534, EC 1.1.1.100). Catalysed by 3-oxoacyl-[acyl-carrier protein] reductase: AZF37_00395, AZF37_01270, AZF37_09090.
15. (3R)-3-Hydroxydecanoyl-[acyl-carrier protein] <=> trans-Dec-2-enoyl-[acp]. (3R)-3-Hydroxydecanoyl-[acyl-carrier protein] <=> trans-Dec-2-enoyl-[acp] + H2O (R04535, EC 4.2.1.59). Catalysed by 3-hydroxyacyl-[acyl-carrier-protein] dehydratase: AZF37_09080.
16. trans-Dec-2-enoyl-[acp] <=> Decanoyl-[acp]. Decanoyl-[acp] + NAD+ <=> trans-Dec-2-enoyl-[acp] + NADH + H+ (R04961, EC 1.3.1.9). Catalysed by enoyl-[acyl-carrier protein] reductase II: AZF37_09100.
17. Decanoyl-[acp] + Malonyl-[acyl-carrier protein] <=> 3-Oxododecanoyl-[acp]. Decanoyl-[acp] + Malonyl-[acyl-carrier protein] <=> 3-Oxododecanoyl-[acp] + CO2 + Acyl-carrier protein (R04963, EC 2.3.1.179). Catalysed by 3-oxoacyl-[acyl-carrier-protein] synthase II: AZF37_09085.
18. 3-Oxododecanoyl-[acp] <=> (3R)-3-Hydroxydodecanoyl-[acyl-carrier protein]. (3R)-3-Hydroxydodecanoyl-[acyl-carrier protein] + NADP+ <=> 3-Oxododecanoyl-[acp] + NADPH + H+ (R04964, EC 1.1.1.100). Catalysed by 3-oxoacyl-[acyl-carrier protein] reductase: AZF37_00395, AZF37_01270, AZF37_09090.
19. (3R)-3-Hydroxydodecanoyl-[acyl-carrier protein] <=> trans-Dodec-2-enoyl-[acp]. (3R)-3-Hydroxydodecanoyl-[acyl-carrier protein] <=> trans-Dodec-2-enoyl-[acp] + H2O (R04965, EC 4.2.1.59). Catalysed by 3-hydroxyacyl-[acyl-carrier-protein] dehydratase: AZF37_09080.
20. trans-Dodec-2-enoyl-[acp] <=> Dodecanoyl-[acyl-carrier protein]. Dodecanoyl-[acyl-carrier protein] + NAD+ <=> trans-Dodec-2-enoyl-[acp] + NADH + H+ (R04724, EC 1.3.1.9). Catalysed by enoyl-[acyl-carrier protein] reductase II: AZF37_09100.
21. Dodecanoyl-[acyl-carrier protein] + Malonyl-[acyl-carrier protein] <=> 3-Oxotetradecanoyl-[acp]. Dodecanoyl-[acyl-carrier protein] + Malonyl-[acyl-carrier protein] <=> 3-Oxotetradecanoyl-[acp] + CO2 + Acyl-carrier protein (R04726, EC 2.3.1.179). Catalysed by 3-oxoacyl-[acyl-carrier-protein] synthase II: AZF37_09085.
22. 3-Oxotetradecanoyl-[acp] <=> (3R)-3-Hydroxytetradecanoyl-[acyl-carrier protein]. (3R)-3-Hydroxytetradecanoyl-[acyl-carrier protein] + NADP+ <=> 3-Oxotetradecanoyl-[acp] + NADPH + H+ (R04566, EC 1.1.1.100). Catalysed by 3-oxoacyl-[acyl-carrier protein] reductase: AZF37_00395, AZF37_01270, AZF37_09090.
23. (3R)-3-Hydroxytetradecanoyl-[acyl-carrier protein] <=> trans-Tetradec-2-enoyl-[acp]. (3R)-3-Hydroxytetradecanoyl-[acyl-carrier protein] <=> trans-Tetradec-2-enoyl-[acp] + H2O (R04568, EC 4.2.1.59). Catalysed by 3-hydroxyacyl-[acyl-carrier-protein] dehydratase: AZF37_09080.
24. trans-Tetradec-2-enoyl-[acp] <=> Tetradecanoyl-[acp]. Tetradecanoyl-[acp] + NAD+ <=> trans-Tetradec-2-enoyl-[acp] + NADH + H+ (R04966, EC 1.3.1.9). Catalysed by enoyl-[acyl-carrier protein] reductase II: AZF37_09100.
25. Tetradecanoyl-[acp] + Malonyl-[acyl-carrier protein] <=> 3-Oxohexadecanoyl-[acp]. Tetradecanoyl-[acp] + Malonyl-[acyl-carrier protein] <=> 3-Oxohexadecanoyl-[acp] + CO2 + Acyl-carrier protein (R04968, EC 2.3.1.179). Catalysed by 3-oxoacyl-[acyl-carrier-protein] synthase II: AZF37_09085.
26. 3-Oxohexadecanoyl-[acp] <=> (3R)-3-Hydroxypalmitoyl-[acyl-carrier protein]. (3R)-3-Hydroxypalmitoyl-[acyl-carrier protein] + NADP+ <=> 3-Oxohexadecanoyl-[acp] + NADPH + H+ (R04543, EC 1.1.1.100). Catalysed by 3-oxoacyl-[acyl-carrier protein] reductase: AZF37_00395, AZF37_01270, AZF37_09090.
27. (3R)-3-Hydroxypalmitoyl-[acyl-carrier protein] <=> trans-Hexadec-2-enoyl-[acp]. (3R)-3-Hydroxypalmitoyl-[acyl-carrier protein] <=> trans-Hexadec-2-enoyl-[acp] + H2O (R04544, EC 4.2.1.59). Catalysed by 3-hydroxyacyl-[acyl-carrier-protein] dehydratase: AZF37_09080.
28. trans-Hexadec-2-enoyl-[acp] <=> Hexadecanoyl-[acp]. Hexadecanoyl-[acp] + NAD+ <=> trans-Hexadec-2-enoyl-[acp] + NADH + H+ (R04969, EC 1.3.1.9). Catalysed by enoyl-[acyl-carrier protein] reductase II: AZF37_09100.

Lysine biosynthesis, DAP aminotransferase pathway, aspartate => lysine (module M00527, complete in this genome):
1. L-Aspartate <=> 4-Phospho-L-aspartate. ATP + L-Aspartate <=> ADP + 4-Phospho-L-aspartate (R00480, EC 2.7.2.4). Catalysed by aspartate kinase: AZF37_04745.
2. 4-Phospho-L-aspartate <=> L-Aspartate 4-semialdehyde. L-Aspartate 4-semialdehyde + Orthophosphate + NADP+ <=> 4-Phospho-L-aspartate + NADPH + H+ (R02291, EC 1.2.1.11). Catalysed by aspartate-semialdehyde dehydrogenase: AZF37_06000.
3. L-Aspartate 4-semialdehyde <=> (2S,4S)-4-Hydroxy-2,3,4,5-tetrahydrodipicolinate. L-Aspartate 4-semialdehyde + Pyruvate <=> (2S,4S)-4-Hydroxy-2,3,4,5-tetrahydrodipicolinate + H2O (R10147, EC 4.3.3.7). Catalysed by 4-hydroxy-tetrahydrodipicolinate synthase: AZF37_05995.
4. (2S,4S)-4-Hydroxy-2,3,4,5-tetrahydrodipicolinate <=> 2,3,4,5-Tetrahydrodipicolinate. 2,3,4,5-Tetrahydrodipicolinate + NAD+ + H2O <=> (2S,4S)-4-Hydroxy-2,3,4,5-tetrahydrodipicolinate + NADH + H+ (R04198, EC 1.17.1.8). Catalysed by 4-hydroxy-tetrahydrodipicolinate reductase: AZF37_06005. Alternatively: 2,3,4,5-Tetrahydrodipicolinate + NADP+ + H2O <=> (2S,4S)-4-Hydroxy-2,3,4,5-tetrahydrodipicolinate + NADPH + H+ (R04199, EC 1.17.1.8). Catalysed by 4-hydroxy-tetrahydrodipicolinate reductase: AZF37_06005.
5. 2,3,4,5-Tetrahydrodipicolinate <=> LL-2,6-Diaminoheptanedioate. LL-2,6-Diaminoheptanedioate + 2-Oxoglutarate <=> 2,3,4,5-Tetrahydrodipicolinate + L-Glutamate + H2O (R07613, EC 2.6.1.83). Catalysed by LL-diaminopimelate aminotransferase: AZF37_01195.
6. LL-2,6-Diaminoheptanedioate <=> meso-2,6-Diaminoheptanedioate (R02735, EC 5.1.1.7). Catalysed by diaminopimelate epimerase: AZF37_01190.
7. meso-2,6-Diaminoheptanedioate <=> L-Lysine. meso-2,6-Diaminoheptanedioate <=> L-Lysine + CO2 (R00451, EC 4.1.1.20). Catalysed by diaminopimelate decarboxylase: AZF37_04670.

Citrate cycle, first carbon oxidation, oxaloacetate => 2-oxoglutarate (module M00010, complete in this genome):
1. Oxaloacetate + Acetyl-CoA <=> Citrate. Citrate + CoA <=> Acetyl-CoA + H2O + Oxaloacetate (R00351, EC 2.3.3.1, 2.3.3.5). Catalysed by citrate synthase: AZF37_06790.
2. Citrate <=> Isocitrate. Citrate <=> cis-Aconitate + H2O (R01325, EC 4.2.1.3). Catalysed by aconitate hydratase: AZF37_06735. Then: Isocitrate <=> cis-Aconitate + H2O (R01900, EC 4.2.1.3). Catalysed by aconitate hydratase: AZF37_06735. Alternatively: Citrate <=> Isocitrate (R01324, EC 4.2.1.3). Catalysed by aconitate hydratase: AZF37_06735.
3. Isocitrate <=> 2-Oxoglutarate. Isocitrate + NADP+ <=> Oxalosuccinate + NADPH + H+ (R01899, EC 1.1.1.42). Catalysed by isocitrate dehydrogenase: AZF37_07880. Then: Oxalosuccinate <=> 2-Oxoglutarate + CO2 (R00268, EC 1.1.1.42). Catalysed by isocitrate dehydrogenase: AZF37_07880. Alternatively: Isocitrate + NADP+ <=> 2-Oxoglutarate + CO2 + NADPH + H+ (R00267, EC 1.1.1.42). Catalysed by isocitrate dehydrogenase: AZF37_07880.

UDP-MurNAc biosynthesis, Fru-6P => UDP-MurNAc (module M00995, complete in this genome):
1. D-Fructose 6-phosphate <=> D-Glucosamine 6-phosphate. L-Glutamine + D-Fructose 6-phosphate <=> L-Glutamate + D-Glucosamine 6-phosphate (R00768, EC 2.6.1.16). Catalysed by glutamine---fructose-6-phosphate transaminase (isomerizing): AZF37_01590.
2. D-Glucosamine 6-phosphate <=> alpha-D-Glucosamine 1-phosphate. alpha-D-Glucosamine 1-phosphate <=> D-Glucosamine 6-phosphate (R02060, EC 5.4.2.10). Catalysed by phosphoglucosamine mutase: AZF37_07015.
3. alpha-D-Glucosamine 1-phosphate <=> N-Acetyl-alpha-D-glucosamine 1-phosphate. Acetyl-CoA + alpha-D-Glucosamine 1-phosphate <=> CoA + N-Acetyl-alpha-D-glucosamine 1-phosphate (R05332, EC 2.3.1.157). Catalysed by bifunctional UDP-N-acetylglucosamine pyrophosphorylase / glucosamine-1-phosphate N-acetyltransferase: AZF37_09260.
4. N-Acetyl-alpha-D-glucosamine 1-phosphate <=> UDP-N-acetyl-alpha-D-glucosamine. UTP + N-Acetyl-alpha-D-glucosamine 1-phosphate <=> Diphosphate + UDP-N-acetyl-alpha-D-glucosamine (R00416, EC 2.7.7.23). Catalysed by bifunctional UDP-N-acetylglucosamine pyrophosphorylase / glucosamine-1-phosphate N-acetyltransferase: AZF37_09260.
5. UDP-N-acetyl-alpha-D-glucosamine <=> UDP-N-acetyl-3-(1-carboxyvinyl)-D-glucosamine. Phosphoenolpyruvate + UDP-N-acetyl-alpha-D-glucosamine <=> UDP-N-acetyl-3-(1-carboxyvinyl)-D-glucosamine + Orthophosphate (R00660, EC 2.5.1.7). Catalysed by UDP-N-acetylglucosamine 1-carboxyvinyltransferase: AZF37_00160.
6. UDP-N-acetyl-3-(1-carboxyvinyl)-D-glucosamine <=> UDP-N-acetylmuramate. UDP-N-acetylmuramate + NAD+ <=> UDP-N-acetyl-3-(1-carboxyvinyl)-D-glucosamine + NADH + H+ (R03191, EC 1.3.1.98). Catalysed by UDP-N-acetylmuramate dehydrogenase: AZF37_02405. Alternatively: UDP-N-acetylmuramate + NADP+ <=> UDP-N-acetyl-3-(1-carboxyvinyl)-D-glucosamine + NADPH + H+ (R03192, EC 1.3.1.98). Catalysed by UDP-N-acetylmuramate dehydrogenase: AZF37_02405.

Ornithine biosynthesis, glutamate => ornithine (module M00028, complete in this genome):
1. L-Glutamate <=> N-Acetyl-L-glutamate. Acetyl-CoA + L-Glutamate <=> CoA + N-Acetyl-L-glutamate (R00259, EC 2.3.1.1). Catalysed by glutamate N-acetyltransferase / amino-acid N-acetyltransferase: AZF37_08525.
2. N-Acetyl-L-glutamate <=> N-Acetyl-L-glutamate 5-phosphate. ATP + N-Acetyl-L-glutamate <=> ADP + N-Acetyl-L-glutamate 5-phosphate (R02649, EC 2.7.2.8). Catalysed by acetylglutamate kinase: AZF37_08520.
3. N-Acetyl-L-glutamate 5-phosphate <=> N-Acetyl-L-glutamate 5-semialdehyde. N-Acetyl-L-glutamate 5-semialdehyde + Orthophosphate + NADP+ <=> N-Acetyl-L-glutamate 5-phosphate + NADPH + H+ (R03443, EC 1.2.1.38). Catalysed by N-acetyl-gamma-glutamyl-phosphate reductase: AZF37_08530.
4. N-Acetyl-L-glutamate 5-semialdehyde <=> N-Acetylornithine. N-Acetylornithine + 2-Oxoglutarate <=> N-Acetyl-L-glutamate 5-semialdehyde + L-Glutamate (R02283, EC 2.6.1.11). Catalysed by acetylornithine/N-succinyldiaminopimelate aminotransferase: AZF37_08515.
5. N-Acetylornithine <=> L-Ornithine. N-Acetylornithine + L-Glutamate <=> L-Ornithine + N-Acetyl-L-glutamate (R02282, EC 2.3.1.35). Catalysed by glutamate N-acetyltransferase / amino-acid N-acetyltransferase: AZF37_08525.

Pyrimidine ribonucleotide biosynthesis, UMP => UDP/UTP,CDP/CTP (module M00052, complete in this genome):
1. UMP <=> UDP. ATP + UMP <=> ADP + UDP (R00158, EC 2.7.4.22). Catalysed by uridylate kinase: pyrH (AZF37_02275).
2. UDP <=> UTP. ATP + UDP <=> ADP + UTP (R00156, EC 2.7.4.6). Catalysed by nucleoside-diphosphate kinase: AZF37_09160.
3. UTP <=> CTP. ATP + UTP + Ammonia <=> ADP + Orthophosphate + CTP (R00571, EC 6.3.4.2). Catalysed by CTP synthase: AZF37_00190. Alternatively: ATP + UTP + L-Glutamine + H2O <=> ADP + Orthophosphate + CTP + L-Glutamate (R00573, EC 6.3.4.2). Catalysed by CTP synthase: AZF37_00190.
4. CTP <=> CDP. ATP + CDP <=> ADP + CTP (R00570, EC 2.7.4.6). Catalysed by nucleoside-diphosphate kinase: AZF37_09160.

Glycolysis, core module involving three-carbon compounds (module M00002, complete in this genome):
1. Glycerone phosphate <=> D-Glyceraldehyde 3-phosphate. Reaction R01015.
2. D-Glyceraldehyde 3-phosphate <=> 3-Phospho-D-glyceroyl phosphate. D-Glyceraldehyde 3-phosphate + Orthophosphate + NAD+ <=> 3-Phospho-D-glyceroyl phosphate + NADH + H+ (R01061, EC 1.2.1.12). Catalysed by glyceraldehyde 3-phosphate dehydrogenase (phosphorylating): AZF37_03865.
3. 3-Phospho-D-glyceroyl phosphate <=> 3-Phospho-D-glycerate. ATP + 3-Phospho-D-glycerate <=> ADP + 3-Phospho-D-glyceroyl phosphate (R01512, EC 2.7.2.3). Catalysed by phosphoglycerate kinase: AZF37_03870.
4. 3-Phospho-D-glycerate <=> 2-Phospho-D-glycerate. 2-Phospho-D-glycerate <=> 3-Phospho-D-glycerate (R01518, EC 5.4.2.12). Catalysed by 2,3-bisphosphoglycerate-independent phosphoglycerate mutase: AZF37_03875; 2,3-bisphosphoglycerate-independent phosphoglycerate mutase: AZF37_00175.
5. 2-Phospho-D-glycerate <=> Phosphoenolpyruvate. 2-Phospho-D-glycerate <=> Phosphoenolpyruvate + H2O (R00658, EC 4.2.1.11). Catalysed by enolase 1/2/3: eno (AZF37_03880).
6. Phosphoenolpyruvate <=> Pyruvate. ATP + Pyruvate <=> ADP + Phosphoenolpyruvate (R00200, EC 2.7.1.40). Catalysed by pyruvate kinase: AZF37_06705.

Adenine ribonucleotide biosynthesis, IMP => ADP,ATP (module M00049, complete in this genome):
1. IMP <=> N6-(1,2-Dicarboxyethyl)-AMP. GTP + IMP + L-Aspartate <=> GDP + Orthophosphate + N6-(1,2-Dicarboxyethyl)-AMP (R01135, EC 6.3.4.4). Catalysed by adenylosuccinate synthase: AZF37_08630.
2. N6-(1,2-Dicarboxyethyl)-AMP <=> AMP. N6-(1,2-Dicarboxyethyl)-AMP <=> Fumarate + AMP (R01083, EC 4.3.2.2). Catalysed by adenylosuccinate lyase: AZF37_08670.
3. AMP <=> ADP. ATP + AMP <=> 2 ADP (R00127, EC 2.7.4.3). Catalysed by adenylate kinase: AZF37_03395.
4. ADP <=> ATP. ATP + NDP <=> ADP + Nucleoside triphosphate (R00331, EC 2.7.4.6). Catalysed by nucleoside-diphosphate kinase: AZF37_09160.

Polyamine biosynthesis, arginine => agmatine => putrescine => spermidine (module M00133, complete in this genome):
1. L-Arginine <=> Agmatine. L-Arginine <=> Agmatine + CO2 (R00566, EC 4.1.1.19). Catalysed by arginine decarboxylase: AZF37_05460.
2. Agmatine <=> Putrescine. Agmatine + H2O <=> Putrescine + Urea (R01157, EC 3.5.3.11). Catalysed by agmatinase: AZF37_05455.
3. New starting compound: S-Adenosyl-L-methionine <=> S-Adenosylmethioninamine. S-Adenosyl-L-methionine + H+ <=> S-Adenosylmethioninamine + CO2 (R00178, EC 4.1.1.50). Catalysed by S-adenosylmethionine decarboxylase: AZF37_05450.
4. S-Adenosylmethioninamine + Putrescine <=> Spermidine. S-Adenosylmethioninamine + Putrescine <=> 5'-Methylthioadenosine + Spermidine (R01920, EC 2.5.1.16). Catalysed by spermidine synthase: AZF37_05445.

Glycine cleavage system (module M00621, complete in this genome):
1. Glycine + Lipoylprotein <=> [Protein]-S8-aminomethyldihydrolipoyllysine + CO2 (R03425, EC 1.4.4.2). Catalysed by glycine cleavage system P protein (glycine dehydrogenase) subunit 1: AZF37_01755; glycine cleavage system P protein (glycine dehydrogenase) subunit 2: AZF37_01760.
2. [Protein]-S8-aminomethyldihydrolipoyllysine + Tetrahydrofolate <=> Dihydrolipoylprotein + 5,10-Methylenetetrahydrofolate + Ammonia (R04125, EC 2.1.2.10). Catalysed by glycine cleavage system T protein (aminomethyltransferase): AZF37_01750.
3. Dihydrolipoylprotein <=> Lipoylprotein. Dihydrolipoylprotein + NAD+ <=> Lipoylprotein + NADH + H+ (R03815, EC 1.8.1.4). Catalysed by dihydrolipoyl dehydrogenase: AZF37_05375.
4. From the substrate of step 2: Glycine + Tetrahydrofolate <=> Ammonia + 5,10-Methylenetetrahydrofolate. Glycine + Tetrahydrofolate + NAD+ <=> 5,10-Methylenetetrahydrofolate + Ammonia + CO2 + NADH + H+ (R01221, EC 1.4.1.27). Catalysed by glycine cleavage system P protein (glycine dehydrogenase) subunit 1: AZF37_01755; glycine cleavage system P protein (glycine dehydrogenase) subunit 2: AZF37_01760; dihydrolipoyl dehydrogenase: AZF37_05375; glycine cleavage system T protein (aminomethyltransferase): AZF37_01750.

Pyruvate oxidation, pyruvate => acetyl-CoA (module M00307, complete in this genome):
1. Pyruvate + Thiamin diphosphate => 2-(alpha-Hydroxyethyl)thiamine diphosphate. Reaction R00014.
2. 2-(alpha-Hydroxyethyl)thiamine diphosphate + Enzyme N6-(lipoyl)lysine => [Dihydrolipoyllysine-residue acetyltransferase] S-acetyldihydrolipoyllysine + Thiamin diphosphate. Reaction R03270.
3. [Dihydrolipoyllysine-residue acetyltransferase] S-acetyldihydrolipoyllysine => Acetyl-CoA + Enzyme N6-(dihydrolipoyl)lysine. Reaction R02569.
* Alternative to steps 1-3: Pyruvate <=> Acetyl-CoA. Pyruvate + CoA + NAD+ <=> Acetyl-CoA + CO2 + NADH + H+ (R00209, EC 1.2.1.104). Catalysed by dihydrolipoyl dehydrogenase: AZF37_05375. Alternatively: 2 Reduced ferredoxin + Acetyl-CoA + CO2 + 2 H+ <=> 2 Oxidized ferredoxin + Pyruvate + CoA (R01196, EC 1.2.7.1). Catalysed by pyruvate-ferredoxin/flavodoxin oxidoreductase: AZF37_07875. Alternatively: Pyruvate + CoA + Oxidized flavodoxin <=> Acetyl-CoA + CO2 + Reduced flavodoxin (R10866, EC 1.2.8.1). Catalysed by pyruvate-ferredoxin/flavodoxin oxidoreductase: AZF37_07875.
4. Enzyme N6-(dihydrolipoyl)lysine <=> Enzyme N6-(lipoyl)lysine. Enzyme N6-(dihydrolipoyl)lysine + NAD+ <=> Enzyme N6-(lipoyl)lysine + NADH + H+ (R07618, EC 1.8.1.4). Catalysed by dihydrolipoyl dehydrogenase: AZF37_05375.

Lipoic acid biosynthesis, plants and bacteria, octanoyl-ACP => dihydrolipoyl-E2/H (module M00881, complete in this genome):
1. Octanoyl-[acp] <=> [Lipoyl-carrier protein E2]-N6-octanoyl-L-lysine. Octanoyl-[acp] + Lipoyl-carrier protein E2 <=> [Lipoyl-carrier protein E2]-N6-octanoyl-L-lysine + Acyl-carrier protein (R12427, EC 2.3.1.181). Catalysed by lipoyl(octanoyl) transferase: AZF37_09140.
2. [Lipoyl-carrier protein E2]-N6-octanoyl-L-lysine <=> Enzyme N6-(dihydrolipoyl)lysine. [Lipoyl-carrier protein E2]-N6-octanoyl-L-lysine + [Fe-S] cluster scaffold protein carrying a [4Fe-4S]2+ cluster + 2 S-Adenosyl-L-methionine + 2 Reduced [2Fe-2S] ferredoxin + 8 H+ <=> Enzyme N6-(dihydrolipoyl)lysine + [Fe-S] cluster scaffold protein + 2 Hydrogen sulfide + 4 Fe2+ + 2 L-Methionine + 2 5'-Deoxyadenosine + 2 Oxidized [2Fe-2S] ferredoxin (R12423, EC 2.8.1.8). Catalysed by lipoyl synthase: AZF37_09135.
3. From the substrate of step 1: Octanoyl-[acp] <=> [Glycine cleavage system H]-N6-octanoyl-L-lysine. Octanoyl-[acp] + Glycine cleavage system H <=> [Glycine cleavage system H]-N6-octanoyl-L-lysine + Acyl-carrier protein (R12428, EC 2.3.1.181). Catalysed by lipoyl(octanoyl) transferase: AZF37_09140.
4. [Glycine cleavage system H]-N6-octanoyl-L-lysine <=> Dihydrolipoylprotein. [Glycine cleavage system H]-N6-octanoyl-L-lysine + [Fe-S] cluster scaffold protein carrying a [4Fe-4S]2+ cluster + 2 S-Adenosyl-L-methionine + 2 Reduced [2Fe-2S] ferredoxin + 8 H+ <=> Dihydrolipoylprotein + [Fe-S] cluster scaffold protein + 2 Hydrogen sulfide + 4 Fe2+ + 2 L-Methionine + 2 5'-Deoxyadenosine + 2 Oxidized [2Fe-2S] ferredoxin (R12424, EC 2.8.1.8). Catalysed by lipoyl synthase: AZF37_09135.

Proline biosynthesis, glutamate => proline (module M00015, complete in this genome):
1. L-Glutamate <=> L-Glutamyl 5-phosphate. ATP + L-Glutamate <=> ADP + L-Glutamyl 5-phosphate (R00239, EC 2.7.2.11). Catalysed by glutamate 5-kinase: AZF37_05765.
2. L-Glutamyl 5-phosphate <=> L-Glutamate 5-semialdehyde. L-Glutamate 5-semialdehyde + Orthophosphate + NADP+ <=> L-Glutamyl 5-phosphate + NADPH + H+ (R03313, EC 1.2.1.41). Catalysed by glutamate-5-semialdehyde dehydrogenase: proA (AZF37_05760).
3. L-Glutamate 5-semialdehyde <=> (S)-1-Pyrroline-5-carboxylate. L-Glutamate 5-semialdehyde <=> (S)-1-Pyrroline-5-carboxylate + H2O (R03314). Non-enzymatic.
4. (S)-1-Pyrroline-5-carboxylate <=> L-Proline. L-Proline + NADP+ <=> (S)-1-Pyrroline-5-carboxylate + NADPH + H+ (R01251, EC 1.5.1.2). Catalysed by pyrroline-5-carboxylate reductase: AZF37_02435.

Arginine biosynthesis, ornithine => arginine (module M00844, complete in this genome):
1. Carbamoyl phosphate + L-Ornithine <=> L-Citrulline. Carbamoyl phosphate + L-Ornithine <=> Orthophosphate + L-Citrulline (R01398, EC 2.1.3.3). Catalysed by ornithine carbamoyltransferase: AZF37_03130, AZF37_08510.
2. L-Citrulline + L-Aspartate <=> N-(L-Arginino)succinate. ATP + L-Citrulline + L-Aspartate <=> AMP + Diphosphate + N-(L-Arginino)succinate (R01954, EC 6.3.4.5). Catalysed by argininosuccinate synthase: AZF37_08505.
3. N-(L-Arginino)succinate <=> L-Arginine + Fumarate. N-(L-Arginino)succinate <=> Fumarate + L-Arginine (R01086, EC 4.3.2.1). Catalysed by argininosuccinate lyase: AZF37_00155.

Phosphate acetyltransferase-acetate kinase pathway, acetyl-CoA => acetate (module M00579, complete in this genome):
1. Acetyl-CoA <=> Acetyl phosphate. Acetyl-CoA + Orthophosphate <=> CoA + Acetyl phosphate (R00230, EC 2.3.1.8). Catalysed by putative phosphotransacetylase: AZF37_02450.
2. Acetyl phosphate <=> Acetate. ATP + Acetate <=> ADP + Acetyl phosphate (R00315, EC 2.7.2.1). Catalysed by acetate kinase: AZF37_04550.

UDP-Galf biosynthesis, UDP-Glc => UDP-Galf (module M01004, complete in this genome):
1. UDP-glucose <=> UDP-alpha-D-galactose (R00291, EC 5.1.3.2). Catalysed by UDP-glucose 4-epimerase: AZF37_00320.
2. UDP-alpha-D-galactose <=> UDP-alpha-D-galactofuranose (R00505, EC 5.4.99.9). Catalysed by UDP-galactopyranose mutase: AZF37_01085.

Glycolysis (Embden-Meyerhof pathway), glucose => pyruvate (module M00001, partly present):
1. alpha-D-Glucose <=> alpha-D-Glucose 6-phosphate. Reaction R01786 or R02189 or R09085.
2. alpha-D-Glucose 6-phosphate <=> D-Fructose 6-phosphate (R13199, EC 5.3.1.9). Catalysed by glucose-6-phosphate isomerase: AZF37_05915.
3. D-Fructose 6-phosphate <=> D-Fructose 1,6-bisphosphate. ATP + D-Fructose 6-phosphate <=> ADP + D-Fructose 1,6-bisphosphate (R00756, EC 2.7.1.11). Catalysed by ATP-dependent phosphofructokinase / diphosphate-dependent phosphofructokinase: AZF37_07295.
4. D-Fructose 1,6-bisphosphate <=> Glycerone phosphate + D-Glyceraldehyde 3-phosphate (R01068, EC 4.1.2.13). Catalysed by fructose-bisphosphate aldolase, class II: AZF37_08455.
5. Glycerone phosphate <=> D-Glyceraldehyde 3-phosphate. Reaction R01015.
6. D-Glyceraldehyde 3-phosphate <=> 3-Phospho-D-glyceroyl phosphate. Reaction R01061 (AZF37_03865), as in step 2 of module M00002.
7. 3-Phospho-D-glyceroyl phosphate <=> 3-Phospho-D-glycerate. Reaction R01512 (AZF37_03870), as in step 3 of module M00002.
8. 3-Phospho-D-glycerate <=> 2-Phospho-D-glycerate. Reaction R01518 (AZF37_03875, AZF37_00175), as in step 4 of module M00002.
9. 2-Phospho-D-glycerate <=> Phosphoenolpyruvate. Reaction R00658 (eno), as in step 5 of module M00002.
10. Phosphoenolpyruvate <=> Pyruvate. Reaction R00200 (AZF37_06705), as in step 6 of module M00002.

C5 isoprenoid biosynthesis, non-mevalonate pathway (module M00096, partly present):
1. D-Glyceraldehyde 3-phosphate + Pyruvate <=> 1-Deoxy-D-xylulose 5-phosphate. Pyruvate + D-Glyceraldehyde 3-phosphate <=> 1-Deoxy-D-xylulose 5-phosphate + CO2 (R05636, EC 2.2.1.7). Catalysed by 1-deoxy-D-xylulose-5-phosphate synthase: AZF37_04565.
2. 1-Deoxy-D-xylulose 5-phosphate <=> 2-C-Methyl-D-erythritol 4-phosphate. 2-C-Methyl-D-erythritol 4-phosphate + NADP+ <=> 1-Deoxy-D-xylulose 5-phosphate + NADPH + H+ (R05688, EC 1.1.1.267). Catalysed by 1-deoxy-D-xylulose-5-phosphate reductoisomerase: AZF37_02295.
3. 2-C-Methyl-D-erythritol 4-phosphate <=> 4-(Cytidine 5'-diphospho)-2-C-methyl-D-erythritol. 2-C-Methyl-D-erythritol 4-phosphate + CTP <=> 4-(Cytidine 5'-diphospho)-2-C-methyl-D-erythritol + Diphosphate (R05633, EC 2.7.7.60). Catalysed by 2-C-methyl-D-erythritol 4-phosphate cytidylyltransferase: AZF37_07775.
4. 4-(Cytidine 5'-diphospho)-2-C-methyl-D-erythritol <=> 2-Phospho-4-(cytidine 5'-diphospho)-2-C-methyl-D-erythritol. 4-(Cytidine 5'-diphospho)-2-C-methyl-D-erythritol + ATP <=> 2-Phospho-4-(cytidine 5'-diphospho)-2-C-methyl-D-erythritol + ADP (R05634, EC 2.7.1.148). Catalysed by 4-diphosphocytidyl-2-C-methyl-D-erythritol kinase: AZF37_07900.
5. 2-Phospho-4-(cytidine 5'-diphospho)-2-C-methyl-D-erythritol <=> 2-C-Methyl-D-erythritol 2,4-cyclodiphosphate. 2-Phospho-4-(cytidine 5'-diphospho)-2-C-methyl-D-erythritol <=> 2-C-Methyl-D-erythritol 2,4-cyclodiphosphate + CMP (R05637, EC 4.6.1.12). Catalysed by 2-C-methyl-D-erythritol 2,4-cyclodiphosphate synthase: AZF37_07770.
6. 2-C-Methyl-D-erythritol 2,4-cyclodiphosphate <=> 1-Hydroxy-2-methyl-2-butenyl 4-diphosphate. 2-C-Methyl-D-erythritol 2,4-cyclodiphosphate + 2 Reduced ferredoxin <=> 1-Hydroxy-2-methyl-2-butenyl 4-diphosphate + H2O + 2 Oxidized ferredoxin (R08689, EC 1.17.7.1). Catalysed by (E)-4-hydroxy-3-methylbut-2-enyl-diphosphate synthase: AZF37_02305. Alternatively: 1-Hydroxy-2-methyl-2-butenyl 4-diphosphate + H2O + Oxidized flavodoxin <=> 2-C-Methyl-D-erythritol 2,4-cyclodiphosphate + Reduced flavodoxin (R10859, EC 1.17.7.3). Catalysed by (E)-4-hydroxy-3-methylbut-2-enyl-diphosphate synthase: AZF37_02305.
7. 1-Hydroxy-2-methyl-2-butenyl 4-diphosphate <=> Isopentenyl diphosphate. 1-Hydroxy-2-methyl-2-butenyl 4-diphosphate + 2 Reduced ferredoxin + 2 H+ <=> Isopentenyl diphosphate + 2 Oxidized ferredoxin + H2O (R05884, EC 1.17.7.4). Catalysed by 4-hydroxy-3-methylbut-2-en-1-yl diphosphate reductase: AZF37_04850.
8. Isopentenyl diphosphate <=> Dimethylallyl diphosphate. Reaction R01123.

Reductive pentose phosphate cycle (Calvin cycle) (module M00165, partly present):
1. CO2 + D-Ribulose 1,5-bisphosphate <=> 3-Phospho-D-glycerate. Reaction R00024.
2. 3-Phospho-D-glycerate <=> 3-Phospho-D-glyceroyl phosphate. Reaction R01512 (AZF37_03870), as in step 3 of module M00002.
3. 3-Phospho-D-glyceroyl phosphate <=> D-Glyceraldehyde 3-phosphate. Reaction R01061 (AZF37_03865), as in step 2 of module M00002.
4. D-Glyceraldehyde 3-phosphate <=> Glycerone phosphate. Reaction R01015.
5. D-Glyceraldehyde 3-phosphate + Glycerone phosphate <=> D-Fructose 1,6-bisphosphate. Reaction R01068 (AZF37_08455), as in step 4 of module M00001.
6. D-Fructose 1,6-bisphosphate <=> D-Fructose 6-phosphate. Reaction R00762.
7. D-Fructose 6-phosphate + D-Glyceraldehyde 3-phosphate <=> D-Erythrose 4-phosphate + D-Xylulose 5-phosphate (R01067, EC 2.2.1.1). Catalysed by transketolase: AZF37_09365, AZF37_09370.
